Phospholipid Biosynthesis CL(18:1(9Z)/23:1(11Z)/18:1(9Z)/23:1(11Z)) (PW755278)

Organism: Escherichia coli
Category: Metabolic

Description:
Phospholipids are membrane components in E. coli. The major phospholipids of E. coli are phosphatidylethanolamine, phosphatidylglycerol and cardiolipin. All phospholipids contain sn-glycerol-3-phosphate esterified with fatty acids at the sn-1 and sn-2 positions. The reaction starts from a glycerone phosphate (dihydroxyacetone phosphate) produced in glycolysis. The glycerone phosphate is transformed to a sn-glycerol 3-phosphate (glycerol 3 phosphate) by NADPH driven glycerol-3-phosphate dehydrogenase. Sn-glycerol 3-phosphate is transformed to a 1-acyl-sn-glycerol 3-phosphate(1-oleyl-2-lyso-phosphatidate , 1-palmitoylglycerol 3-phosphate , 1-stearoyl-sn-glycerol 3-phosphate). This can be achieve by a sn-glycerol-3-phosphate 1-0-acyltransferase that interacts either with a long-chain acyl-CoA or with an acyl-[acp]. The 1-acyl-sn-glycerol 3-phosphate is transformed into a 1,2-diacyl-sn-glycerol 3-phosphate through a 1-acylglycerol-3-phosphate O-acyltransferase. This compound is then converted into a CPD-diacylglycerol through a CTP (phosphatidate cytididyltransferase. CPD-diacylglycerol can be transformed either to a L-1-phosphatidylserine or a L-1-phosphatidylglycerol-phosphate through a phosphatidylserine synthase or a phosphatidylglycerophosphate synthase respectively. The L-1-phosphatidylserine transforms into L-1-phosphatidylethanolamine through a phosphatidylserine decarboxylase, o the other hand L-1-phosphatidylglycerol-phosphate gets transformed into a L-1-phosphatidyl-glycerol through a phosphatidylglycerophosphatase. These 2 products combines produce a cardiolipin and a ethanolamine. The L-1 phosphatidyl-glycerol can also interact with cardiolipin synthase resulting in a glycerol and a cardiolipin.

Reactions among these elements:
1. Dihydroxyacetone phosphate + Hydrogen Ion + NADPH => NADP + Glycerol 3-phosphate; catalyst: glycerol-3-phosphate dehydrogenase (aerobic) (gpsA)
2. Oleoyl-CoA + Glycerol 3-phosphate => Coenzyme A + LysoPA(18:1(9Z)/0:0); catalyst: Glycerol-3-phosphate acyltransferase, glycerol-3-phosphate acyltransferase (plsB)

Proteins:
Glycerol-3-phosphate dehydrogenase [NAD(P)+] (gpsA, P0A6S7); Glycerol-3-phosphate acyltransferase (plsB, P0A7A7); 1-acyl-sn-glycerol-3-phosphate acyltransferase (plsC, P26647); Phosphatidate cytidylyltransferase (cdsA, P0ABG1); CDP-diacylglycerol--serine O-phosphatidyltransferase (pssA, P23830); Phosphatidylserine decarboxylase proenzyme (psd, P0A8K1); CDP-diacylglycerol--glycerol-3-phosphate 3-phosphatidyltransferase (pgsA, P0ABF8); Phosphatidylglycerophosphatase B (pgpB, P0A924); Phosphatidylglycerophosphatase A (pgpA, P18200); Cardiolipin synthase C (clsC, P75919)

Metabolites:
Carbon dioxide; CDP-DG(18:1(9Z)/23:1(11Z)); Coenzyme A; Cytidine monophosphate; Cytidine triphosphate; DG(18:1(9Z)/23:1(11Z)/0:0); Dihydroxyacetone phosphate; Ethanolamine; Glycerol 3-phosphate; Hydrogen Ion; L-Serine; LysoPA(18:1(9Z)/0:0); NADP; NADPH; Oleoyl-CoA; PG(18:1(9Z)/23:1(11Z)); PGP(18:1(9Z)/23:1(11Z)); Phosphate; Pyrophosphate; Water

References:
PMID 26443744